One subsystem of 1236608.7 (emmamglass/PATHGENN), a genome-scale metabolic model of Moraxella catarrhalis BBH18: 6 reactions and 6 genes.
The model file names no subsystems; reactions are grouped by the subsystem or pathway that their identifiers have in BiGG, VMH, KEGG or MetaCyc, so a group may be only a fragment of its pathway.
Identifiers like mct:MCR_0091 are KEGG genes, often of other species, which seem to stand in for this genome's matching genes.

1. 3-hydroxypimeloyl-CoA:NAD+ oxidoreductase, EC 1.1.1.259
   3-Hydroxypimelyl-CoA + NAD <-> 3-Ketopimelyl-CoA + NADH + H+  (cytosol)
   Genes: mct:MCR_0091

2. dicarboxylate 3oxoacyl-coa thiolase (c7:0), EC 2.3.1.-
   CoA + 3-Ketopimelyl-CoA <-> Acetyl-CoA + Glutaryl-CoA  (cytosol)
   Genes: mct:MCR_0092

3. Catechol:oxygen 2,3-oxidoreductase(decyclizing), EC 1.13.11.2
   Catechol + O2 -> 2-Hydroxymuconic semialdehyde + H+  (cytosol)
   Genes: mmai:sS8_2508

4. 2,3-dihydroxybenzenesulfonate 2,3-dioxygenase, EC 1.13.11.2
   3-Sulfocatechol + H2O + O2 -> 2-Hydroxymuconate + 2 H+ + Sulfite  (cytosol)
   Genes: mmai:sS8_2508

5. 4-Carboxymuconolactone carboxy-lyase, EC 4.1.1.44
   4-Carboxymuconolactone + H+ -> CO2 + 3-oxoadipate-enol-lactone  (cytosol)
   Genes: mcs:DR90_701 or mct:MCR_0502

6. 4-Carboxymethylbut-3-en-4-olide enol-lactonohydrolase, EC 3.1.1.24
   3-oxoadipate-enol-lactone + H2O <-> 3-Oxoadipate + H+  (cytosol)
   Genes: pbf:CFX0092_A0134

Genes: mct:MCR_0091, pbf:CFX0092_A0134, mmai:sS8_2508, mct:MCR_0092, mcs:DR90_701, mct:MCR_0502

Subsystem: Benzoate degradation